The Consensus Genome-Scale Metabolic Model of Yeast (hongzhonglu/digital_cell_course): Dipeptidases
Organism: Saccharomyces cerevisiae S288C
12 reactions and 3 genes.

- H2O + Met-Ala ⇌ L-methionine + L-alanine in the vacuole. Methionine aminopeptidase 2 (MAP 2) (MetAP 2) (EC 3.4.11.18) (Peptidase M), encoded by MAP2 or MAP1. added after new annotation (PR #142)
- H2O + Ala-Gly ⇌ L-alanine + L-glycine in the vacuole. Vacuolar aminopeptidase 1 (EC 3.4.11.22) (Aminopeptidase yscI) (Leucine aminopeptidase IV) (LAPIV) (Lysosomal aminopeptidase III) (Polypeptidase) (Vacuolar aminopeptidase I), encoded by APE1. added after new annotation (PR #142)
- H2O + Ala-Leu ⇌ L-leucine + L-alanine in the vacuole. Vacuolar aminopeptidase 1 (EC 3.4.11.22) (Aminopeptidase yscI) (Leucine aminopeptidase IV) (LAPIV) (Lysosomal aminopeptidase III) (Polypeptidase) (Vacuolar aminopeptidase I), encoded by APE1. added after new annotation (PR #142)
- H2O + Gly-Met → L-methionine + L-glycine in the vacuole. dipeptidase (EC 3.4.13.18), no gene assigned. added after the Biolog update (PR #149); rhea:37323;Gly-Met_N Source
- H2O + Ala-Asp → L-aspartate + L-alanine in the vacuole. dipeptidase (EC 3.4.13.18), no gene assigned. added after the Biolog update (PR #149); rhea:37267;Ala-Asp_N Source
- H2O + Ala-Glu → L-glutamate + L-alanine in the vacuole. L-alanyl-gamma-L-glutamate peptidase (EC 3.4.13.18), no gene assigned. added after the Biolog update (PR #149); rhea:29335;Ala-Glu_N Source
- H2O + Ala-Gln → L-glutamine + L-alanine in the vacuole. cytosol nonspecific dipeptidase (EC 3.4.13.18), no gene assigned. added after the Biolog update (PR #149); rhea:37275;Ala-Gln_N Source
- H2O + Ala-His → L-histidine + L-alanine in the vacuole. Cytosol non-specific dipeptidase (EC 3.4.13.18), no gene assigned. added after the Biolog update (PR #149); rhea:37283;Ala-His_N Source
- H2O + Ala-Thr → L-alanine + L-threonine in the vacuole. Cytosol non-specific dipeptidase (EC 3.4.13.18), no gene assigned. added after the Biolog update (PR #149); rhea:37299;Ala-Thr_N Source
- H2O + Gly-Asn → L-asparagine + L-glycine in the vacuole. Cytosol non-specific dipeptidase (EC 3.4.13.18), no gene assigned. added after the Biolog update (PR #149); rhea:37307;Gly-Asn_N Source
- H2O + Gly-Gln → L-glutamine + L-glycine in the vacuole. Cytosol non-specific dipeptidase (EC 3.4.13.18), no gene assigned. added after the Biolog update (PR #149); rhea:37315;Gly-Gln_N Source
- H2O + Gly-Glu → L-glutamate + L-glycine in the vacuole. cytosol nonspecific dipeptidase (EC 3.4.13.18), no gene assigned. added after the Biolog update (PR #149); rhea:36463;Gly-Glu_N Source

Genes: MAP2, MAP1, APE1